isoprene biosynthesis II (engineered) in an organism or community that the file does not name
Subsystem of myb71 (jotech/gapseq), a genome-scale metabolic model of an organism or community that the file does not name. It holds 22 reactions and 6 genes.

reaction | equation | compartment | EC | gene rule | PMID
rxn00598_c0: Succinyl-CoA:acetyl-CoA C-acyltransferase | CoA + 3-Oxoadipyl-CoA -> Acetyl-CoA + Succinyl-CoA | cytosol | 2.3.1.16, 2.3.1.9 | MYb71_1_2294 or MYb71_2_1084 or MYb71_2_1229 or MYb71_2_1631 or MYb71_2_2096 or MYb71_2_814 | -
rxn00178_c0: Acetyl-CoA:acetyl-CoA C-acetyltransferase | 2 Acetyl-CoA <-> CoA + Acetoacetyl-CoA | cytosol | 2.3.1.16, 2.3.1.9 | MYb71_1_2294 or MYb71_2_1084 or MYb71_2_1229 or MYb71_2_1631 or MYb71_2_2096 or MYb71_2_814 | -
rxn00676_c0: acetyl-CoA:propanoyl-CoA 2-C-acetyltransferase | Acetyl-CoA + Propionyl-CoA <-> CoA + 2-Methylacetoacetyl-CoA | cytosol | 2.3.1.16, 2.3.1.9 | MYb71_1_2294 or MYb71_2_1084 or MYb71_2_1229 or MYb71_2_1631 or MYb71_2_2096 or MYb71_2_814 | -
rxn00874_c0: butanoyl-CoA:acetyl-CoA C-butanoyltransferase | Acetyl-CoA + Butyryl-CoA <-> CoA + 3-Oxohexanoyl-CoA | cytosol | 2.3.1.16, 2.3.1.9 | MYb71_1_2294 or MYb71_2_1084 or MYb71_2_1229 or MYb71_2_1631 or MYb71_2_2096 or MYb71_2_814 | -
rxn02680_c0: Octanoyl-CoA:acetyl-CoA C-acyltransferase | Acetyl-CoA + Octanoyl-CoA <-> CoA + 3-Oxodecanoyl-CoA | cytosol | 2.3.1.16, 2.3.1.9 | MYb71_1_2294 or MYb71_2_1084 or MYb71_2_1229 or MYb71_2_1631 or MYb71_2_2096 or MYb71_2_814 | -
rxn02804_c0: myristoyl-CoA:acetylCoA C-myristoyltransferase | Acetyl-CoA + Myristoyl-CoA <-> CoA + 3-Oxopalmitoyl-CoA | cytosol | 2.3.1.16, 2.3.1.9 | MYb71_1_2294 or MYb71_2_1084 or MYb71_2_1229 or MYb71_2_1631 or MYb71_2_2096 or MYb71_2_814 | -
rxn03243_c0: Decanoyl-CoA:acetyl-CoA C-acyltransferase | Acetyl-CoA + Decanoyl-CoA <-> CoA + 3-Oxododecanoyl-CoA | cytosol | 2.3.1.16, 2.3.1.9 | MYb71_1_2294 or MYb71_2_1084 or MYb71_2_1229 or MYb71_2_1631 or MYb71_2_2096 or MYb71_2_814 | -
rxn03248_c0: Hexanoyl-CoA:acetyl-CoA C-acyltransferase | Acetyl-CoA + Hexanoyl-CoA <-> CoA + 3-Oxooctanoyl-CoA | cytosol | 2.3.1.16, 2.3.1.9 | MYb71_1_2294 or MYb71_2_1084 or MYb71_2_1229 or MYb71_2_1631 or MYb71_2_2096 or MYb71_2_814 | -
rxn03796_c0: rxn03796 | CoA + Benzoyl acetyl-CoA <-> H+ + Acetyl-CoA + Benzoyl-CoA | cytosol | 2.3.1.16, 2.3.1.9 | MYb71_1_2294 or MYb71_2_1084 or MYb71_2_1229 or MYb71_2_1631 or MYb71_2_2096 or MYb71_2_814 | -
rxn05831_c0: Acyl-CoA:acetyl-CoA C-acyltransferase | Acetyl-CoA + Acyl-CoA <-> CoA + 3-Oxoacyl-CoA | cytosol | 2.3.1.16, 2.3.1.9 | MYb71_1_2294 or MYb71_2_1084 or MYb71_2_1229 or MYb71_2_1631 or MYb71_2_2096 or MYb71_2_814 | -
rxn06510_c0: Lauroyl-CoA:acetyl-CoA C-acyltransferase | Acetyl-CoA + Lauroyl-CoA <-> CoA + 3-Oxotetradecanoyl-CoA | cytosol | 2.3.1.16, 2.3.1.9 | MYb71_1_2294 or MYb71_2_1084 or MYb71_2_1229 or MYb71_2_1631 or MYb71_2_2096 or MYb71_2_814 | -
rxn07681_c0: rxn07681 | Acetyl-CoA + OPC6-CoA <-> CoA + 3-Oxo-OPC8-CoA | cytosol | 2.3.1.16, 2.3.1.9 | MYb71_1_2294 or MYb71_2_1084 or MYb71_2_1229 or MYb71_2_1631 or MYb71_2_2096 or MYb71_2_814 | -
rxn07685_c0: rxn07685 | Acetyl-CoA + OPC4-CoA <-> CoA + 3-Oxo-OPC6-CoA | cytosol | 2.3.1.16, 2.3.1.9 | MYb71_1_2294 or MYb71_2_1084 or MYb71_2_1229 or MYb71_2_1631 or MYb71_2_2096 or MYb71_2_814 | -
rxn07689_c0: rxn07689 | Acetyl-CoA + (+)-7-Isojasmonic acid CoA <-> CoA + 3-Oxo-OPC4-CoA | cytosol | 2.3.1.16, 2.3.1.9 | MYb71_1_2294 or MYb71_2_1084 or MYb71_2_1229 or MYb71_2_1631 or MYb71_2_2096 or MYb71_2_814 | -
rxn07727_c0: rxn07727 | Acetyl-CoA + (4Z,7Z,10Z,13Z,16Z,19Z)-Docosahexaenoyl-CoA <-> CoA + (6Z,9Z,12Z,15Z,18Z,21Z)-3-Oxotetracosahexa-6,9,12,15,18,21-enoyl-CoA | cytosol | 2.3.1.16, 2.3.1.9 | MYb71_1_2294 or MYb71_2_1084 or MYb71_2_1229 or MYb71_2_1631 or MYb71_2_2096 or MYb71_2_814 | -
rxn07743_c0: rxn07743 | Acetyl-CoA + (4Z,7Z,10Z,13Z,16Z)-Docosapentaenoyl-CoA <-> CoA + (6Z,9Z,12Z,15Z,18Z)-3-Oxotetracosapenta-6,9,12,15,18-enoyl-CoA | cytosol | 2.3.1.16, 2.3.1.9 | MYb71_1_2294 or MYb71_2_1084 or MYb71_2_1229 or MYb71_2_1631 or MYb71_2_2096 or MYb71_2_814 | -
rxn07880_c0: 7-methyl-3-oxo-6-octenoyl-CoA:acetyl-CoA C-acyltransferase | CoA + 7-Methyl-3-oxo-6-octenoyl-CoA <-> Acetyl-CoA + 5-Methylhex-4-enoyl-CoA | cytosol | 2.3.1.16, 2.3.1.9 | MYb71_1_2294 or MYb71_2_1084 or MYb71_2_1229 or MYb71_2_1631 or MYb71_2_2096 or MYb71_2_814 | -
rxn07884_c0: 3-methylcrotonyl-CoA:acetyl-CoA C-acyltransferase | CoA + 5-Methyl-3-oxo-4-hexenoyl-CoA <-> H+ + Acetyl-CoA + Dimethylacryloyl-CoA | cytosol | 2.3.1.16, 2.3.1.9 | MYb71_1_2294 or MYb71_2_1084 or MYb71_2_1229 or MYb71_2_1631 or MYb71_2_2096 or MYb71_2_814 | -
rxn00830_c0: Isopentenyl-diphosphate delta3-delta2-isomerase | Isopentenyldiphosphate <-> DMAPP | cytosol | 5.3.3.2 | - | -
rxn03288_c0: acetyl-CoA C-acyltransferase, putative / 3-ketoacyl-CoA thiolase, putative | CoA + 3alpha,7alpha-Dihydroxy-5beta-24-oxocholestanoyl-CoA -> Propionyl-CoA + Chenodeoxyglycocholoyl-CoA | cytosol | 2.3.1.16, 2.3.1.9 | MYb71_1_2294 or MYb71_2_1084 or MYb71_2_1229 or MYb71_2_1631 or MYb71_2_2096 or MYb71_2_814 | -
rxn08767_c0: 3-ketoacyl-CoA thiolase | CoA + 3-Oxostearoyl-CoA -> H+ + Acetyl-CoA + Palmitoyl-CoA | cytosol | 2.3.1.16, 2.3.1.9 | MYb71_1_2294 or MYb71_2_1084 or MYb71_2_1229 or MYb71_2_1631 or MYb71_2_2096 or MYb71_2_814 | -
rxn13773_c0: Isopentenyl phosphate isomerase | Isopentenyl phosphate <-> DMAP | cytosol | 5.3.3.2 | - | -

Genes: MYb71_1_2294, MYb71_2_1084, MYb71_2_1229, MYb71_2_1631, MYb71_2_2096, MYb71_2_814